Fatty acid synthesis in Acinetobacter baumannii AB 908 13
Subsystem of AGORA2 Acinetobacter baumannii AB 908 13, a genome-scale metabolic model of Acinetobacter baumannii AB 908 13, version 2.01. It holds 131 reactions and 28 genes.

reaction | equation | compartment | EC | gene rule | PMID
10-methyl-trans-undec-2-enoyl-ACPNAD+ oxidoreductase (A-specific) | 10-methyl-trans-undec-2-enoyl-ACP + proton + Nicotinamide adenine dinucleotide - reduced → 10-methyl-undecanoyl-ACP + Nicotinamide adenine dinucleotide | cytosol | 1.3.1.9 | B763_RS0101845 | -
10-methyl-undecanoyl-ACPmalonyl-[acyl-carrier-protein] C-acyltransferase (decarboxylating) | 10-methyl-undecanoyl-ACP + proton + Malonyl-[acyl-carrier protein] → 12-methyl-3-oxo-tridecanoyl-ACP + acyl carrier protein + Carbon dioxide | cytosol | 2.3.1.41 | B763_RS0110055 and unknown gene | -
12-methyl-3-oxo-tridecanoyl-ACPNADP+ oxidoreductase | 12-methyl-3-oxo-tridecanoyl-ACP + proton + Nicotinamide adenine dinucleotide phosphate - reduced ⇌ 12-methyl-3-hydroxy-tridecanoyl-ACP + Nicotinamide adenine dinucleotide phosphate | cytosol | 1.1.1.100 | B763_RS0103980 or B763_RS0104805 or B763_RS0104735 or B763_RS0103275 or B763_RS0110625 or B763_RS0105560 | -
Fatty-acyl-ACP synthase (n-C14:0ACP), reversed | acyl carrier protein + Carbon dioxide + Water + Myristoyl-ACP (n-C14:0ACP) + 2 Nicotinamide adenine dinucleotide phosphate → Dodecanoyl-ACP (n-C12:0ACP) + 3 proton + Malonyl-[acyl-carrier protein] + 2 Nicotinamide adenine dinucleotide phosphate - reduced | cytosol | - | - | -
3-oxoacyl-[acyl-carrier-protein] synthase (n-C14:0) | Dodecanoyl-ACP (n-C12:0ACP) + proton + Malonyl-[acyl-carrier protein] → 3-Oxotetradecanoyl-[acyl-carrier protein] + acyl carrier protein + Carbon dioxide | cytosol | 2.3.1.41 | (B763_RS0110055 and unknown gene) or B763_RS0113540 | -
3-oxoacyl-[acyl-carrier-protein] reductase (n-C14:0) | 3-Oxotetradecanoyl-[acyl-carrier protein] + proton + Nicotinamide adenine dinucleotide phosphate - reduced ⇌ (R)-3-Hydroxytetradecanoyl-[acyl-carrier protein] + Nicotinamide adenine dinucleotide phosphate | cytosol | 1.1.1.100 | B763_RS0104735 or B763_RS0104805 or B763_RS0103980 or B763_RS0110625 or B763_RS0105560 or B763_RS0103275 | -
3-hydroxyacyl-[acyl-carrier-protein] dehydratase (n-C14:0) | (R)-3-Hydroxytetradecanoyl-[acyl-carrier protein] → Water + trans-Tetradec-2-enoyl-[acyl-carrier protein] | cytosol | 4.2.1.59 | - | -
enoyl-[acyl-carrier-protein] reductase (NADH) (n-C14:0) | proton + Nicotinamide adenine dinucleotide - reduced + trans-Tetradec-2-enoyl-[acyl-carrier protein] → Myristoyl-ACP (n-C14:0ACP) + Nicotinamide adenine dinucleotide | cytosol | 1.3.1.9 | B763_RS0101845 | -
3-oxoacyl-[acyl-carrier-protein] synthase (n-C16:0) | proton + Malonyl-[acyl-carrier protein] + Myristoyl-ACP (n-C14:0ACP) → 3-Oxohexadecanoyl-[acyl-carrier protein] + acyl carrier protein + Carbon dioxide | cytosol | 2.3.1.41 | (unknown gene and B763_RS0110055) or B763_RS0113540 | -
3-oxoacyl-[acyl-carrier-protein] reductase (n-C16:0) | 3-Oxohexadecanoyl-[acyl-carrier protein] + proton + Nicotinamide adenine dinucleotide phosphate - reduced ⇌ R-3-hydroxypalmitoyl-[acyl-carrier protein] + Nicotinamide adenine dinucleotide phosphate | cytosol | 1.1.1.100 | B763_RS0110625 or B763_RS0105560 or B763_RS0103275 or B763_RS0104735 or B763_RS0104805 or B763_RS0103980 | -
3-oxoacyl-[acyl-carrier-protein] synthase (n-C10:0) | proton + Malonyl-[acyl-carrier protein] + Octanoyl-ACP (n-C8:0ACP) → 3-Oxodecanoyl-[acyl-carrier protein] + acyl carrier protein + Carbon dioxide | cytosol | 2.3.1.41 | (B763_RS0110055 and unknown gene) or B763_RS0113540 | -
3-oxoacyl-[acyl-carrier-protein] reductase (n-C10:0) | 3-Oxodecanoyl-[acyl-carrier protein] + proton + Nicotinamide adenine dinucleotide phosphate - reduced ⇌ (R)-3-Hydroxydecanoyl-[acyl-carrier protein] + Nicotinamide adenine dinucleotide phosphate | cytosol | 1.1.1.100 | B763_RS0104805 or B763_RS0104735 or B763_RS0103980 or B763_RS0103275 or B763_RS0105560 or B763_RS0110625 | -
3-hydroxyacyl-[acyl-carrier-protein] dehydratase (n-C10:0) | (R)-3-Hydroxydecanoyl-[acyl-carrier protein] → Water + trans-Dec-2-enoyl-[acyl-carrier protein] | cytosol | 4.2.1.59 | - | -
enoyl-[acyl-carrier-protein] reductase (NADH) (n-C10:0) | proton + Nicotinamide adenine dinucleotide - reduced + trans-Dec-2-enoyl-[acyl-carrier protein] → Decanoyl-ACP (n-C10:0ACP) + Nicotinamide adenine dinucleotide | cytosol | 1.3.1.9 | B763_RS0101845 | -
3-oxoacyl-[acyl-carrier-protein] synthase (n-C12:0) | Decanoyl-ACP (n-C10:0ACP) + proton + Malonyl-[acyl-carrier protein] → 3-Oxododecanoyl-[acyl-carrier protein] + acyl carrier protein + Carbon dioxide | cytosol | 2.3.1.41 | (B763_RS0110055 and unknown gene) or B763_RS0113540 | -
3-oxoacyl-[acyl-carrier-protein] reductase (n-C12:0) | 3-Oxododecanoyl-[acyl-carrier protein] + proton + Nicotinamide adenine dinucleotide phosphate - reduced ⇌ (R)-3-Hydroxydodecanoyl-[acyl-carrier protein] + Nicotinamide adenine dinucleotide phosphate | cytosol | 1.1.1.100 | B763_RS0103980 or B763_RS0104735 or B763_RS0104805 or B763_RS0110625 or B763_RS0105560 or B763_RS0103275 | -
3-hydroxyacyl-[acyl-carrier-protein] dehydratase (n-C12:0) | (R)-3-Hydroxydodecanoyl-[acyl-carrier protein] → Water + trans-Dodec-2-enoyl-[acyl-carrier protein] | cytosol | 4.2.1.59 | - | -
enoyl-[acyl-carrier-protein] reductase (NADH) (n-C12:0) | proton + Nicotinamide adenine dinucleotide - reduced + trans-Dodec-2-enoyl-[acyl-carrier protein] → Dodecanoyl-ACP (n-C12:0ACP) + Nicotinamide adenine dinucleotide | cytosol | 1.3.1.9 | B763_RS0101845 | -
10-methyl-dodecanoyl-ACPmalonyl-[acyl-carrier-protein] C-acyltransferase (decarboxylating) | 10-methyl-dodecanoyl-ACP + proton + Malonyl-[acyl-carrier protein] → 12-methyl-3-oxo-tetra-decanoyl-ACP + acyl carrier protein + Carbon dioxide | cytosol | 2.3.1.41 | unknown gene and B763_RS0110055 | -
12-methyl-3-oxo-tetra-decanoyl-ACPNADP+ oxidoreductase | 12-methyl-3-oxo-tetra-decanoyl-ACP + proton + Nicotinamide adenine dinucleotide phosphate - reduced ⇌ 12-methyl-3-hydroxy-tetra-decanoyl-ACP + Nicotinamide adenine dinucleotide phosphate | cytosol | 1.1.1.100 | B763_RS0104735 or B763_RS0104805 or B763_RS0103980 or B763_RS0105560 or B763_RS0110625 or B763_RS0103275 | -
12-methyl-3-hydroxy-tetra-decanoyl-ACP hydro-lyase | 12-methyl-3-hydroxy-tetra-decanoyl-ACP → 12-methyl-trans-tetra-dec-2-enoyl-ACP + Water | cytosol | 4.2.1.59 | - | -
12-methyl-trans-tetra-dec-2-enoyl-ACPNAD+ oxidoreductase (A-specific) | 12-methyl-trans-tetra-dec-2-enoyl-ACP + proton + Nicotinamide adenine dinucleotide - reduced → 12-methyl-tetra-decanoyl-ACP + Nicotinamide adenine dinucleotide | cytosol | 1.3.1.9 | B763_RS0101845 | -
12-methyl-tetra-decanoyl-ACPmalonyl-[acyl-carrier-protein] C-acyltransferase (decarboxylating) | 12-methyl-tetra-decanoyl-ACP + proton + Malonyl-[acyl-carrier protein] → 14-methyl-3-oxo-hexa-decanoyl-ACP + acyl carrier protein + Carbon dioxide | cytosol | 2.3.1.41 | B763_RS0110055 and unknown gene | -
14-methyl-3-oxo-hexa-decanoyl-ACPNADP+ oxidoreductase | 14-methyl-3-oxo-hexa-decanoyl-ACP + proton + Nicotinamide adenine dinucleotide phosphate - reduced ⇌ 14-methyl-3-hydroxy-hexa-decanoyl-ACP + Nicotinamide adenine dinucleotide phosphate | cytosol | 1.1.1.100 | B763_RS0103275 or B763_RS0110625 or B763_RS0105560 or B763_RS0103980 or B763_RS0104805 or B763_RS0104735 | -
14-methyl-3-hydroxy-hexa-decanoyl-ACP hydro-lyase | 14-methyl-3-hydroxy-hexa-decanoyl-ACP → 14-methyl-trans-hexa-dec-2-enoyl-ACP + Water | cytosol | 4.2.1.59 | - | -
14-methyl-trans-hexa-dec-2-enoyl-ACPNAD+ oxidoreductase (A-specific) | 14-methyl-trans-hexa-dec-2-enoyl-ACP + proton + Nicotinamide adenine dinucleotide - reduced → 14-methyl-hexa-decanoyl-ACP + Nicotinamide adenine dinucleotide | cytosol | 1.3.1.9 | B763_RS0101845 | -
11-methyl-dodecanoyl-ACPmalonyl-[acyl-carrier-protein] C-acyltransferase (decarboxylating) | 11-methyl-dodecanoyl-ACP + proton + Malonyl-[acyl-carrier protein] → 13-methyl-3-oxo-tetra-decanoyl-ACP + acyl carrier protein + Carbon dioxide | cytosol | 2.3.1.41 | B763_RS0110055 and unknown gene | -
13-methyl-3-oxo-tetra-decanoyl-ACPNADP+ oxidoreductase | 13-methyl-3-oxo-tetra-decanoyl-ACP + proton + Nicotinamide adenine dinucleotide phosphate - reduced ⇌ 13-methyl-3-hydroxy-tetra-decanoyl-ACP + Nicotinamide adenine dinucleotide phosphate | cytosol | 1.1.1.100 | B763_RS0103980 or B763_RS0104735 or B763_RS0104805 or B763_RS0110625 or B763_RS0105560 or B763_RS0103275 | -
13-methyl-3-hydroxy-tetra-decanoyl-ACP hydro-lyase | 13-methyl-3-hydroxy-tetra-decanoyl-ACP → 13-methyl-trans-tetra-dec-2-enoyl-ACP + Water | cytosol | 4.2.1.59 | - | -
13-methyl-trans-tetra-dec-2-enoyl-ACPNAD+ oxidoreductase (A-specific) | 13-methyl-trans-tetra-dec-2-enoyl-ACP + proton + Nicotinamide adenine dinucleotide - reduced → 13-methyl-tetra-decanoyl-ACP + Nicotinamide adenine dinucleotide | cytosol | 1.3.1.9 | B763_RS0101845 | -
13-methyl-tetra-decanoyl-ACPmalonyl-[acyl-carrier-protein] C-acyltransferase (decarboxylating) | 13-methyl-tetra-decanoyl-ACP + proton + Malonyl-[acyl-carrier protein] → 15-methyl-3-oxo-hexa-decanoyl-ACP + acyl carrier protein + Carbon dioxide | cytosol | 2.3.1.41 | B763_RS0110055 and unknown gene | -
15-methyl-3-oxo-hexa-decanoyl-ACPNADP+ oxidoreductase | 15-methyl-3-oxo-hexa-decanoyl-ACP + proton + Nicotinamide adenine dinucleotide phosphate - reduced ⇌ 15-methyl-3-hydroxy-hexa-decanoyl-ACP + Nicotinamide adenine dinucleotide phosphate | cytosol | 1.1.1.100 | B763_RS0105560 or B763_RS0110625 or B763_RS0103275 or B763_RS0103980 or B763_RS0104735 or B763_RS0104805 | -
15-methyl-3-hydroxy-hexa-decanoyl-ACP hydro-lyase | 15-methyl-3-hydroxy-hexa-decanoyl-ACP → 15-methyl-trans-hexa-dec-2-enoyl-ACP + Water | cytosol | 4.2.1.59 | - | -
15-methyl-trans-hexa-dec-2-enoyl-ACPNAD+ oxidoreductase (A-specific) | 15-methyl-trans-hexa-dec-2-enoyl-ACP + proton + Nicotinamide adenine dinucleotide - reduced → 15-methyl-hexa-decanoyl-ACP + Nicotinamide adenine dinucleotide | cytosol | 1.3.1.9 | B763_RS0101845 | -
12-methyl-tridecanoyl-ACPmalonyl-[acyl-carrier-protein] C-acyltransferase (decarboxylating) | 12-methyl-tridecanoyl-ACP + proton + Malonyl-[acyl-carrier protein] → 14-methyl-3-oxo-pentadecanoyl-ACP + acyl carrier protein + Carbon dioxide | cytosol | 2.3.1.41 | unknown gene and B763_RS0110055 | -
14-methyl-3-oxo-pentadecanoyl-ACPNADP+ oxidoreductase | 14-methyl-3-oxo-pentadecanoyl-ACP + proton + Nicotinamide adenine dinucleotide phosphate - reduced ⇌ 14-methyl-3-hydroxy-pentadecanoyl-ACP + Nicotinamide adenine dinucleotide phosphate | cytosol | 1.1.1.100 | B763_RS0103275 or B763_RS0105560 or B763_RS0110625 or B763_RS0104805 or B763_RS0104735 or B763_RS0103980 | -
3-oxoacyl-[acyl-carrier-protein] synthase (n-C18:0) | proton + Malonyl-[acyl-carrier protein] + Palmitoyl-ACP (n-C16:0ACP) → 3-Oxooctadecanoyl-[acyl-carrier protein] + acyl carrier protein + Carbon dioxide | cytosol | 2.3.1.41 | B763_RS0110055 and unknown gene | -
3-oxoacyl-[acyl-carrier-protein] reductase (n-C18:0) | 3-Oxooctadecanoyl-[acyl-carrier protein] + proton + Nicotinamide adenine dinucleotide phosphate - reduced ⇌ (R)-3-Hydroxyoctadecanoyl-[acyl-carrier protein] + Nicotinamide adenine dinucleotide phosphate | cytosol | 1.1.1.100 | B763_RS0103275 or B763_RS0110625 or B763_RS0105560 or B763_RS0104805 or B763_RS0104735 or B763_RS0103980 | -
3-hydroxyacyl-[acyl-carrier-protein] dehydratase (n-C18:0) | (R)-3-Hydroxyoctadecanoyl-[acyl-carrier protein] → Water + trans-octadec-2-enoyl-[acyl-carrier protein] | cytosol | 4.2.1.59 | - | -
enoyl-[acyl-carrier-protein] reductase (NADH) (n-C18:0) | proton + Nicotinamide adenine dinucleotide - reduced + trans-octadec-2-enoyl-[acyl-carrier protein] → Nicotinamide adenine dinucleotide + Octadecanoyl-ACP (n-C18:0ACP) | cytosol | 1.3.1.9 | B763_RS0101845 | -
2-methylpropionyl-ACPmalonyl-[acyl-carrier-protein] C-acyltransferase (decarboxylating) | 2-methylpropionyl-ACP,isobutyryl-ACP + proton + Malonyl-[acyl-carrier protein] → 4-methyl-3-oxo-pentanoyl-ACP + acyl carrier protein + Carbon dioxide | cytosol | 2.3.1.41 | B763_RS0110055 and unknown gene | -
4-methyl-3-oxo-pentanoyl-ACPNADP+ oxidoreductase | 4-methyl-3-oxo-pentanoyl-ACP + proton + Nicotinamide adenine dinucleotide phosphate - reduced ⇌ 4-methyl-3-hydroxy-pentanoyl-ACP + Nicotinamide adenine dinucleotide phosphate | cytosol | 1.1.1.100 | B763_RS0103980 or B763_RS0104735 or B763_RS0104805 or B763_RS0105560 or B763_RS0110625 or B763_RS0103275 | -
3-methylbutanoyl-ACPmalonyl-[acyl-carrier-protein] C-acyltransferase (decarboxylating) | 3-methylbutanoyl-ACP,isovaleryl-ACP + proton + Malonyl-[acyl-carrier protein] → 5-methyl-3-oxo-hexanoyl-ACP + acyl carrier protein + Carbon dioxide | cytosol | 2.3.1.41 | unknown gene and B763_RS0110055 | -
5-methyl-3-oxo-hexanoyl-ACPNADP+ oxidoreductase | 5-methyl-3-oxo-hexanoyl-ACP + proton + Nicotinamide adenine dinucleotide phosphate - reduced ⇌ 5-methyl-3-hydroxy-hexanoyl-ACP + Nicotinamide adenine dinucleotide phosphate | cytosol | 1.1.1.100 | B763_RS0105560 or B763_RS0110625 or B763_RS0103275 or B763_RS0103980 or B763_RS0104735 or B763_RS0104805 | -
5-methyl-3-hydroxy-hexanoyl-ACP hydro-lyase | 5-methyl-3-hydroxy-hexanoyl-ACP → 5-methyl-trans-hex-2-enoyl-ACP + Water | cytosol | 4.2.1.59 | - | -
5-methyl-trans-hex-2-enoyl-ACPNAD+ oxidoreductase (A-specific) | 5-methyl-trans-hex-2-enoyl-ACP + proton + Nicotinamide adenine dinucleotide - reduced → 5-methyl-hexanoyl-ACP + Nicotinamide adenine dinucleotide | cytosol | 1.3.1.9 | B763_RS0101845 | -
5-methyl-hexanoyl-ACPmalonyl-[acyl-carrier-protein] C-acyltransferase (decarboxylating) | 5-methyl-hexanoyl-ACP + proton + Malonyl-[acyl-carrier protein] → 7-methyl-3-oxo-octanoyl-ACP + acyl carrier protein + Carbon dioxide | cytosol | 2.3.1.41 | unknown gene and B763_RS0110055 | -
7-methyl-3-oxo-octanoyl-ACPNADP+ oxidoreductase | 7-methyl-3-oxo-octanoyl-ACP + proton + Nicotinamide adenine dinucleotide phosphate - reduced ⇌ 7-methyl-3-hydroxy-octanoyl-ACP + Nicotinamide adenine dinucleotide phosphate | cytosol | 1.1.1.100 | B763_RS0104735 or B763_RS0104805 or B763_RS0103980 or B763_RS0105560 or B763_RS0110625 or B763_RS0103275 | -
7-methyl-3-hydroxy-octanoyl-ACP hydro-lyase | 7-methyl-3-hydroxy-octanoyl-ACP → 7-methyl-trans-oct-2-enoyl-ACP + Water | cytosol | 4.2.1.59 | - | -
7-methyl-trans-oct-2-enoyl-ACPNAD+ oxidoreductase (A-specific) | 7-methyl-trans-oct-2-enoyl-ACP + proton + Nicotinamide adenine dinucleotide - reduced → 7-methyl-octanoyl-ACP + Nicotinamide adenine dinucleotide | cytosol | 1.3.1.9 | B763_RS0101845 | -
7-methyl-octanoyl-ACPmalonyl-[acyl-carrier-protein] C-acyltransferase (decarboxylating) | 7-methyl-octanoyl-ACP + proton + Malonyl-[acyl-carrier protein] → 9-methyl-3-oxo-decanoyl-ACP + acyl carrier protein + Carbon dioxide | cytosol | 2.3.1.41 | unknown gene and B763_RS0110055 | -
9-methyl-3-oxo-decanoyl-ACPNADP+ oxidoreductase | 9-methyl-3-oxo-decanoyl-ACP + proton + Nicotinamide adenine dinucleotide phosphate - reduced ⇌ 9-methyl-3-hydroxy-decanoyl-ACP + Nicotinamide adenine dinucleotide phosphate | cytosol | 1.1.1.100 | B763_RS0103980 or B763_RS0104735 or B763_RS0104805 or B763_RS0105560 or B763_RS0110625 or B763_RS0103275 | -
9-methyl-3-hydroxy-decanoyl-ACP hydro-lyase | 9-methyl-3-hydroxy-decanoyl-ACP → 9-methyl-trans-dec-2-enoyl-ACP + Water | cytosol | 4.2.1.59 | - | -
9-methyl-trans-dec-2-enoyl-ACPNAD+ oxidoreductase (A-specific) | 9-methyl-trans-dec-2-enoyl-ACP + proton + Nicotinamide adenine dinucleotide - reduced → 9-methyl-decanoyl-ACP + Nicotinamide adenine dinucleotide | cytosol | 1.3.1.9 | B763_RS0101845 | -
9-methyl-decanoyl-ACPmalonyl-[acyl-carrier-protein] C-acyltransferase (decarboxylating) | 9-methyl-decanoyl-ACP + proton + Malonyl-[acyl-carrier protein] → 11-methyl-3-oxo-dodecanoyl-ACP + acyl carrier protein + Carbon dioxide | cytosol | 2.3.1.41 | B763_RS0110055 and unknown gene | -
11-methyl-3-oxo-dodecanoyl-ACPNADP+ oxidoreductase | 11-methyl-3-oxo-dodecanoyl-ACP + proton + Nicotinamide adenine dinucleotide phosphate - reduced ⇌ 11-methyl-3-hydroxy-dodecanoyl-ACP + Nicotinamide adenine dinucleotide phosphate | cytosol | 1.1.1.100 | B763_RS0103980 or B763_RS0104805 or B763_RS0104735 or B763_RS0103275 or B763_RS0105560 or B763_RS0110625 | -
11-methyl-3-hydroxy-dodecanoyl-ACP hydro-lyase | 11-methyl-3-hydroxy-dodecanoyl-ACP → 11-methyl-trans-dodec-2-enoyl-ACP + Water | cytosol | 4.2.1.59 | - | -
11-methyl-trans-dodec-2-enoyl-ACPNAD+ oxidoreductase (A-specific) | 11-methyl-trans-dodec-2-enoyl-ACP + proton + Nicotinamide adenine dinucleotide - reduced → 11-methyl-dodecanoyl-ACP + Nicotinamide adenine dinucleotide | cytosol | 1.3.1.9 | B763_RS0101845 | -
4-methyl-3-oxo-hexanoyl-ACPmalonyl-[acyl-carrier-protein] C-acyltransferase (decarboxylating) | 2-methylbutanoyl-ACP,2-methylbutyryl-ACP + proton + Malonyl-[acyl-carrier protein] → 4-methyl-3-oxo-hexanoyl-ACP + acyl carrier protein + Carbon dioxide | cytosol | 2.3.1.41 | unknown gene and B763_RS0110055 | -
4-methyl-3-oxo-hexanoyl-ACPNADP+ oxidoreductase | 4-methyl-3-oxo-hexanoyl-ACP + proton + Nicotinamide adenine dinucleotide phosphate - reduced ⇌ 4-methyl-3-hydroxy-hexanoyl-ACP + Nicotinamide adenine dinucleotide phosphate | cytosol | 1.1.1.100 | B763_RS0104805 or B763_RS0104735 or B763_RS0103980 or B763_RS0103275 or B763_RS0105560 or B763_RS0110625 | -
4-methyl-3-hydroxy-hexanoyl-ACP hydro-lyase | 4-methyl-3-hydroxy-hexanoyl-ACP → 4-methyl-trans-hex-2-enoyl-ACP + Water | cytosol | 4.2.1.59 | - | -
4-methyl-trans-hex-2-enoyl-ACPNAD+ oxidoreductase (A-specific) | 4-methyl-trans-hex-2-enoyl-ACP + proton + Nicotinamide adenine dinucleotide - reduced → 4-methyl-hexanoyl-ACP + Nicotinamide adenine dinucleotide | cytosol | 1.3.1.9 | B763_RS0101845 | -
4-methyl-hexanoyl-ACPmalonyl-[acyl-carrier-protein] C-acyltransferase (decarboxylating) | 4-methyl-hexanoyl-ACP + proton + Malonyl-[acyl-carrier protein] → 6-methyl-3-oxo-octanoyl-ACP + acyl carrier protein + Carbon dioxide | cytosol | 2.3.1.41 | unknown gene and B763_RS0110055 | -
6-methyl-3-oxo-octanoyl-ACPNADP+ oxidoreductase | 6-methyl-3-oxo-octanoyl-ACP + proton + Nicotinamide adenine dinucleotide phosphate - reduced ⇌ 6-methyl-3-hydroxy-octanoyl-ACP + Nicotinamide adenine dinucleotide phosphate | cytosol | 1.1.1.100 | B763_RS0104805 or B763_RS0104735 or B763_RS0103980 or B763_RS0103275 or B763_RS0105560 or B763_RS0110625 | -
6-methyl-3-hydroxy-octanoyl-ACP hydro-lyase | 6-methyl-3-hydroxy-octanoyl-ACP → 6-methyl-trans-oct-2-enoyl-ACP + Water | cytosol | 4.2.1.59 | - | -
6-methyl-trans-oct-2-enoyl-ACPNAD+ oxidoreductase (A-specific) | 6-methyl-trans-oct-2-enoyl-ACP + proton + Nicotinamide adenine dinucleotide - reduced → 6-methyl-octanoyl-ACP + Nicotinamide adenine dinucleotide | cytosol | 1.3.1.9 | B763_RS0101845 | -
6-methyl-octanoyl-ACPmalonyl-[acyl-carrier-protein] C-acyltransferase (decarboxylating) | 6-methyl-octanoyl-ACP + proton + Malonyl-[acyl-carrier protein] → 8-methyl-3-oxo-decanoyl-ACP + acyl carrier protein + Carbon dioxide | cytosol | 2.3.1.41 | unknown gene and B763_RS0110055 | -
8-methyl-3-oxo-decanoyl-ACPNADP+ oxidoreductase | 8-methyl-3-oxo-decanoyl-ACP + proton + Nicotinamide adenine dinucleotide phosphate - reduced ⇌ 8-methyl-3-hydroxy-decanoyl-ACP + Nicotinamide adenine dinucleotide phosphate | cytosol | 1.1.1.100 | B763_RS0103980 or B763_RS0104735 or B763_RS0104805 or B763_RS0105560 or B763_RS0110625 or B763_RS0103275 | -
8-methyl-3-hydroxy-decanoyl-ACP hydro-lyase | 8-methyl-3-hydroxy-decanoyl-ACP → 8-methyl-trans-dec-2-enoyl-ACP + Water | cytosol | 4.2.1.59 | - | -
8-methyl-trans-dec-2-enoyl-ACPNAD+ oxidoreductase (A-specific) | 8-methyl-trans-dec-2-enoyl-ACP + proton + Nicotinamide adenine dinucleotide - reduced → 8-methyl-decanoyl-ACP + Nicotinamide adenine dinucleotide | cytosol | 1.3.1.9 | B763_RS0101845 | -
8-methyl-decanoyl-ACPmalonyl-[acyl-carrier-protein] C-acyltransferase (decarboxylating) | 8-methyl-decanoyl-ACP + proton + Malonyl-[acyl-carrier protein] → 10-methyl-3-oxo-dodecanoyl-ACP + acyl carrier protein + Carbon dioxide | cytosol | 2.3.1.41 | B763_RS0110055 and unknown gene | -
10-methyl-3-oxo-dodecanoyl-ACPNADP+ oxidoreductase | 10-methyl-3-oxo-dodecanoyl-ACP + proton + Nicotinamide adenine dinucleotide phosphate - reduced ⇌ 10-methyl-3-hydroxy-dodecanoyl-ACP + Nicotinamide adenine dinucleotide phosphate | cytosol | 1.1.1.100 | B763_RS0110625 or B763_RS0105560 or B763_RS0103275 or B763_RS0104735 or B763_RS0104805 or B763_RS0103980 | -
10-methyl-3-hydroxy-dodecanoyl-ACP hydro-lyase | 10-methyl-3-hydroxy-dodecanoyl-ACP → 10-methyl-trans-dodec-2-enoyl-ACP + Water | cytosol | 4.2.1.59 | - | -
10-methyl-trans-dodec-2-enoyl-ACPNAD+ oxidoreductase (A-specific) | 10-methyl-trans-dodec-2-enoyl-ACP + proton + Nicotinamide adenine dinucleotide - reduced → 10-methyl-dodecanoyl-ACP + Nicotinamide adenine dinucleotide | cytosol | 1.3.1.9 | B763_RS0101845 | -
4-methyl-pentanoyl-ACPmalonyl-[acyl-carrier-protein] C-acyltransferase (decarboxylating) | 4-methyl-pentanoyl-ACP + proton + Malonyl-[acyl-carrier protein] → 6-methyl-3-oxo-heptanoyl-ACP + acyl carrier protein + Carbon dioxide | cytosol | 2.3.1.41 | B763_RS0110055 and unknown gene | -
6-methyl-3-oxo-heptanoyl-ACPNADP+ oxidoreductase | 6-methyl-3-oxo-heptanoyl-ACP + proton + Nicotinamide adenine dinucleotide phosphate - reduced ⇌ 6-methyl-3-hydroxy-heptanoyl-ACP + Nicotinamide adenine dinucleotide phosphate | cytosol | 1.1.1.100 | B763_RS0104805 or B763_RS0104735 or B763_RS0103980 or B763_RS0103275 or B763_RS0110625 or B763_RS0105560 | -
3-oxoacyl-[acyl-carrier-protein] synthase (n-C6:0) | Butyryl-ACP (n-C4:0ACP) + proton + Malonyl-[acyl-carrier protein] → 3-Oxohexanoyl-[acyl-carrier protein] + acyl carrier protein + Carbon dioxide | cytosol | 2.3.1.41 | (unknown gene and B763_RS0110055) or B763_RS0113540 | -
3-oxoacyl-[acyl-carrier-protein] reductase (n-C6:0) | 3-Oxohexanoyl-[acyl-carrier protein] + proton + Nicotinamide adenine dinucleotide phosphate - reduced ⇌ (R)-3-Hydroxyhexanoyl-[acyl-carrier protein] + Nicotinamide adenine dinucleotide phosphate | cytosol | 1.1.1.100 | B763_RS0104735 or B763_RS0104805 or B763_RS0103980 or B763_RS0105560 or B763_RS0110625 or B763_RS0103275 | -
3-hydroxyacyl-[acyl-carrier-protein] dehydratase (n-C6:0) | (R)-3-Hydroxyhexanoyl-[acyl-carrier protein] → Water + trans-Hex-2-enoyl-[acyl-carrier protein] | cytosol | 4.2.1.59 | - | -
enoyl-[acyl-carrier-protein] reductase (NADH) (n-C6:0) | proton + Nicotinamide adenine dinucleotide - reduced + trans-Hex-2-enoyl-[acyl-carrier protein] → Hexanoyl-ACP (n-C6:0ACP) + Nicotinamide adenine dinucleotide | cytosol | 1.3.1.9 | B763_RS0101845 | -
3-oxoacyl-[acyl-carrier-protein] synthase (n-C8:0) | proton + Hexanoyl-ACP (n-C6:0ACP) + Malonyl-[acyl-carrier protein] → 3-Oxooctanoyl-[acyl-carrier protein] + acyl carrier protein + Carbon dioxide | cytosol | 2.3.1.41 | (unknown gene and B763_RS0110055) or B763_RS0113540 | -
3-oxoacyl-[acyl-carrier-protein] reductase (n-C8:0) | 3-Oxooctanoyl-[acyl-carrier protein] + proton + Nicotinamide adenine dinucleotide phosphate - reduced ⇌ (R)-3-Hydroxyoctanoyl-[acyl-carrier protein] + Nicotinamide adenine dinucleotide phosphate | cytosol | 1.1.1.100 | B763_RS0104805 or B763_RS0104735 or B763_RS0103980 or B763_RS0103275 or B763_RS0110625 or B763_RS0105560 | -
3-hydroxyacyl-[acyl-carrier-protein] dehydratase (n-C8:0) | (R)-3-Hydroxyoctanoyl-[acyl-carrier protein] → Water + trans-Oct-2-enoyl-[acyl-carrier protein] | cytosol | 4.2.1.59 | - | -
enoyl-[acyl-carrier-protein] reductase (NADH) (n-C8:0) | proton + Nicotinamide adenine dinucleotide - reduced + trans-Oct-2-enoyl-[acyl-carrier protein] → Nicotinamide adenine dinucleotide + Octanoyl-ACP (n-C8:0ACP) | cytosol | 1.3.1.9 | B763_RS0101845 | -
6-methyl-heptanoyl-ACPmalonyl-[acyl-carrier-protein] C-acyltransferase (decarboxylating) | 6-methyl-heptanoyl-ACP + proton + Malonyl-[acyl-carrier protein] → 8-methyl-3-oxo-nonanoyl-ACP + acyl carrier protein + Carbon dioxide | cytosol | 2.3.1.41 | B763_RS0110055 and unknown gene | -
8-methyl-3-oxo-nonanoyl-ACPNADP+ oxidoreductase | 8-methyl-3-oxo-nonanoyl-ACP + proton + Nicotinamide adenine dinucleotide phosphate - reduced ⇌ 8-methyl-3-hydroxy-nonanoyl-ACP + Nicotinamide adenine dinucleotide phosphate | cytosol | 1.1.1.100 | B763_RS0110625 or B763_RS0105560 or B763_RS0103275 or B763_RS0104735 or B763_RS0104805 or B763_RS0103980 | -
8-methyl-nonanoyl-ACPmalonyl-[acyl-carrier-protein] C-acyltransferase (decarboxylating) | 8-methyl-nonanoyl-ACP + proton + Malonyl-[acyl-carrier protein] → 10-methyl-3-oxo-undecanoyl-ACP + acyl carrier protein + Carbon dioxide | cytosol | 2.3.1.41 | unknown gene and B763_RS0110055 | -
10-methyl-3-oxo-undecanoyl-ACPNADP+ oxidoreductase | 10-methyl-3-oxo-undecanoyl-ACP + proton + Nicotinamide adenine dinucleotide phosphate - reduced ⇌ 10-methyl-3-hydroxy-undecanoyl-ACP + Nicotinamide adenine dinucleotide phosphate | cytosol | 1.1.1.100 | B763_RS0103275 or B763_RS0110625 or B763_RS0105560 or B763_RS0104805 or B763_RS0104735 or B763_RS0103980 | -
beta-ketoacyl-ACP synthase | Acetyl-ACP + proton + Malonyl-[acyl-carrier protein] → acyl carrier protein + Acetoacetyl-ACP + Carbon dioxide | cytosol | 2.3.1.41 | (B763_RS0110055 and unknown gene) or B763_RS0113540 | -
3-oxoacyl-[acyl-carrier-protein] reductase (n-C4:0) | Acetoacetyl-ACP + proton + Nicotinamide adenine dinucleotide phosphate - reduced ⇌ (3R)-3-Hydroxyacyl-[acyl-carrier protein] + Nicotinamide adenine dinucleotide phosphate | cytosol | 1.1.1.100 | B763_RS0104805 or B763_RS0104735 or B763_RS0103980 or B763_RS0103275 or B763_RS0110625 or B763_RS0105560 | -
3-hydroxyacyl-[acyl-carrier-protein] dehydratase (n-C4:0) | (3R)-3-Hydroxyacyl-[acyl-carrier protein] → But-2-enoyl-[acyl-carrier protein] + Water | cytosol | 4.2.1.59 | - | -
enoyl-[acyl-carrier-protein] reductase (NADH) (n-C4:0) | But-2-enoyl-[acyl-carrier protein] + proton + Nicotinamide adenine dinucleotide - reduced → Butyryl-ACP (n-C4:0ACP) + Nicotinamide adenine dinucleotide | cytosol | 1.3.1.9 | B763_RS0101845 | -
12-methyl-trans-tridec-2-enoyl-ACPNAD+ oxidoreductase (A-specific) | 12-methyl-trans-tridec-2-enoyl-ACP + proton + Nicotinamide adenine dinucleotide - reduced → 12-methyl-tridecanoyl-ACP + Nicotinamide adenine dinucleotide | cytosol | 1.3.1.9 | B763_RS0101845 | -
14-methyl-trans-pentadec-2-enoyl-ACPNAD+ oxidoreductase (A-specific) | 14-methyl-trans-pentadec-2-enoyl-ACP + proton + Nicotinamide adenine dinucleotide - reduced → 14-methyl-pentadecanoyl-ACP + Nicotinamide adenine dinucleotide | cytosol | 1.3.1.9 | B763_RS0101845 | -
enoyl-[acyl-carrier-protein] reductase (NADH) (n-C16:0) | proton + Nicotinamide adenine dinucleotide - reduced + trans-Hexadec-2-enoyl-[acyl-carrier protein] → Nicotinamide adenine dinucleotide + Palmitoyl-ACP (n-C16:0ACP) | cytosol | 1.3.1.9 | B763_RS0101845 | -
4-methyl-trans-pent-2-enoyl-ACPNAD+ oxidoreductase (A-specific) | 4-methyl-trans-pent-2-enoyl-ACP + proton + Nicotinamide adenine dinucleotide - reduced → 4-methyl-pentanoyl-ACP + Nicotinamide adenine dinucleotide | cytosol | 1.3.1.9 | B763_RS0101845 | -
6-methyl-trans-hept-2-enoyl-ACPNAD+ oxidoreductase (A-specific) | 6-methyl-trans-hept-2-enoyl-ACP + proton + Nicotinamide adenine dinucleotide - reduced → 6-methyl-heptanoyl-ACP + Nicotinamide adenine dinucleotide | cytosol | 1.3.1.9 | B763_RS0101845 | -
8-methyl-trans-non-2-enoyl-ACPNAD+ oxidoreductase (A-specific) | 8-methyl-trans-non-2-enoyl-ACP + proton + Nicotinamide adenine dinucleotide - reduced → 8-methyl-nonanoyl-ACP + Nicotinamide adenine dinucleotide | cytosol | 1.3.1.9 | B763_RS0101845 | -
3-hydroxyacyl-CoA dehydratase (3-hydroxyisobutyryl-CoA) | 2-Methylprop-2-enoyl-CoA + Water → (S)-3-Hydroxyisobutyryl-CoA | cytosol | 4.2.1.17 | B763_RS0115600 or B763_RS0104670 or B763_RS0114175 or B763_RS0100755 or B763_RS0108280 or B763_RS0107670 | -
2-Methylprop-2-enoyl-CoA (2-Methylbut-2-enoyl-CoA) | 2-methylcrotonoyl-CoA(4-) + Water ⇌ (2S,3S)-3-hydroxy-2-methylbutanoyl-CoA(4-) | cytosol | 4.2.1.17 | (B763_RS0114175 or B763_RS0107670 or B763_RS0108280 or B763_RS0100755 or B763_RS0104670 or B763_RS0115600) or B763_RS0116990 | -
3-hydroxyacyl-CoA dehydrogenase (2-Methylacetoacetyl-CoA) | (2S,3S)-3-hydroxy-2-methylbutanoyl-CoA(4-) + Nicotinamide adenine dinucleotide ⇌ 2-methylacetoacetyl-CoA(4-) + proton + Nicotinamide adenine dinucleotide - reduced | cytosol | 1.1.1.35 | B763_RS0116990 and (B763_RS0108255 or B763_RS0116990 or B763_RS0100245 or B763_RS0106025 or B763_RS0115600) | -
Fatty-Acid- Coenzyme A Ligase (Tetradecanoate) | ATP + Coenzyme A + tetradecanoate (n-C14:0) → AMP + Diphosphate + Tetradecanoyl-CoA (n-C14:0CoA) | cytosol | 6.2.1.3 | B763_RS0108155 or B763_RS0115130 or B763_RS0113685 | -
C160 Fatty Acid Activation | ATP + Coenzyme A + Hexadecanoate (n-C16:0) → AMP + Palmitoyl-CoA (n-C16:0CoA) + Diphosphate | cytosol | 6.2.1.3 | B763_RS0115130 or B763_RS0108155 or B763_RS0113685 | -
Fatty-Acid- Coenzyme A Ligase (Hexadecenoate) | ATP + Coenzyme A + Hexadecenoate (n-C16:1) ⇌ AMP + Hexadecenoyl-CoA (n-C16:1CoA) + Diphosphate | cytosol | - | B763_RS0108155 or B763_RS0115130 or B763_RS0113685 | -
C180 Fatty Acid Activation | ATP + Coenzyme A + octadecanoate (n-C18:0) → AMP + Diphosphate + Stearoyl-CoA (n-C18:0CoA) | cytosol | 6.2.1.3 | B763_RS0113685 or B763_RS0108155 or B763_RS0115130 | -
C181 Fatty Acid Activation | ATP + Coenzyme A + octadecenoate (n-C18:1) → AMP + Octadecenoyl-CoA (n-C18:1CoA) + Diphosphate | cytosol | 6.2.1.3 | B763_RS0113685 or B763_RS0115130 or B763_RS0108155 | -
fatty-acid--CoA ligase (ANTEISO15) | ATP + Coenzyme A + Fatty acid (Anteiso-C15:0) ⇌ fa4coa,Anteiso-C15:0 CoA Anteisopentadecanoyl-CoA + AMP + Diphosphate | cytosol | 6.2.1.3 | B763_RS0113685 or B763_RS0108155 or B763_RS0115130 | -
fatty-acid--CoA ligase (ANTEISO17) | ATP + Coenzyme A + Fatty acid (Anteiso-C17:0) ⇌ fa12coa,Anteiso-C17:0 CoA Anteisoheptadecanoyl-CoA + AMP + Diphosphate | cytosol | 6.2.1.3 | B763_RS0108155 or B763_RS0115130 or B763_RS0113685 | -
fatty-acid--CoA ligase (ISO14) | ATP + Coenzyme A + Fatty acid (Iso-C14:0) ⇌ AMP + fa1coa,Iso-C14:0 CoA Isotetradecanoyl-CoA + Diphosphate | cytosol | 6.2.1.3 | B763_RS0113685 or B763_RS0115130 or B763_RS0108155 | -
fatty-acid--CoA ligase (ISO15) | ATP + Coenzyme A + Fatty acid (Iso-C15:0) ⇌ AMP + fa3coa,Iso-C15:0 CoA Isopentadecanoyl-CoA + Diphosphate | cytosol | 6.2.1.3 | B763_RS0115130 or B763_RS0108155 or B763_RS0113685 | -
fatty-acid--CoA ligase (ISO16) | ATP + Coenzyme A + Fatty acid (iso-C16:0) ⇌ AMP + fa6coa,Iso-C16:0 CoA Isohexadecanoyl-CoA + Diphosphate | cytosol | 6.2.1.3 | B763_RS0113685 or B763_RS0115130 or B763_RS0108155 | -
fatty-acid--CoA ligase (ISO17) | ATP + Coenzyme A + Fatty acid (Iso-C17:0) ⇌ AMP + fa11coa, Iso-C17:0 CoA Isoheptadecanoyl-CoA + Diphosphate | cytosol | 6.2.1.3 | B763_RS0113685 or B763_RS0115130 or B763_RS0108155 | -
3-hydroxyacyl-CoA dehydrogenase (acetoacetyl-CoA) | Acetoacetyl-CoA + proton + Nicotinamide adenine dinucleotide - reduced ⇌ (S)-3-hydroxybutanoyl-CoA(4-) + Nicotinamide adenine dinucleotide | cytosol | 1.1.1.35 | (B763_RS0116990 or B763_RS0100245 or B763_RS0115600 or B763_RS0106025 or B763_RS0108255) and B763_RS0116990 | -
3-hydroxyacyl-CoA dehydratase (3-hydroxybutanoyl-CoA) | (S)-3-hydroxybutanoyl-CoA(4-) ⇌ crotonoyl-CoA(4-) + Water | cytosol | 4.2.1.17 | B763_RS0108280 or B763_RS0100755 or B763_RS0107670 or B763_RS0114175 or B763_RS0115600 or B763_RS0104670 | -
3-hydroxyacyl-CoA dehydrogenase (3-oxohexanoyl-CoA) | 3-Oxohexanoyl-CoA + proton + Nicotinamide adenine dinucleotide - reduced ⇌ (S)-3-Hydroxyhexanoyl-CoA + Nicotinamide adenine dinucleotide | cytosol | 1.1.1.35 | B763_RS0116990 and (B763_RS0108255 or B763_RS0116990 or B763_RS0100245 or B763_RS0115600 or B763_RS0106025) | -
3-hydroxyacyl-CoA dehydrogenase (3-oxooctanoyl-CoA) | 3-Oxooctanoyl-CoA + proton + Nicotinamide adenine dinucleotide - reduced ⇌ (S)-3-Hydroxyoctanoyl-CoA + Nicotinamide adenine dinucleotide | cytosol | 1.1.1.35 | B763_RS0116990 and (B763_RS0106025 or B763_RS0115600 or B763_RS0116990 or B763_RS0100245 or B763_RS0108255) | -
3-hydroxyacyl-CoA dehydratase (3-hydroxyoctanoyl-CoA) | (S)-3-Hydroxyoctanoyl-CoA ⇌ Water + trans-Oct-2-enoyl-CoA | cytosol | 4.2.1.17 | B763_RS0104670 or B763_RS0115600 or B763_RS0114175 or B763_RS0107670 or B763_RS0108280 or B763_RS0100755 | -
acyl-CoA dehydrogenase (octanoyl-CoA), reversed | proton + Nicotinamide adenine dinucleotide - reduced + trans-Oct-2-enoyl-CoA → Nicotinamide adenine dinucleotide + Octanoyl-CoA (n-C8:0CoA) | cytosol | 1.3.8.7, 1.3.8.8 | B763_RS0116340 or B763_RS0109570 or B763_RS0106855 or B763_RS0103345 or B763_RS0101210 or B763_RS0118040 | -
3-hydroxyacyl-CoA dehydrogenase (3-oxodecanoyl-CoA) | 3-Oxodecanoyl-CoA + proton + Nicotinamide adenine dinucleotide - reduced ⇌ (S)-3-Hydroxydecanoyl-CoA + Nicotinamide adenine dinucleotide | cytosol | 1.1.1.35 | B763_RS0116990 and (B763_RS0106025 or B763_RS0115600 or B763_RS0100245 or B763_RS0116990 or B763_RS0108255) | -
3-hydroxyacyl-CoA dehydratase (3-hydroxydecanoyl-CoA) | (S)-3-Hydroxydecanoyl-CoA ⇌ trans-Dec-2-enoyl-CoA + Water | cytosol | 4.2.1.17 | B763_RS0104670 or B763_RS0115600 or B763_RS0107670 or B763_RS0100755 or B763_RS0108280 or B763_RS0114175 | -
acyl-CoA dehydrogenase (decanoyl-CoA), reversed | trans-Dec-2-enoyl-CoA + proton + Nicotinamide adenine dinucleotide - reduced → Decanoyl-CoA (n-C10:0CoA) + Nicotinamide adenine dinucleotide | cytosol | 1.3.8.7, 1.3.8.8 | B763_RS0116340 or B763_RS0103345 or B763_RS0109570 or B763_RS0106855 or B763_RS0118040 or B763_RS0101210 | -
3-hydroxyacyl-CoA dehydrogenase (3-oxododecanoyl-CoA) | 3-Oxododecanoyl-CoA + proton + Nicotinamide adenine dinucleotide - reduced ⇌ (S)-3-Hydroxydodecanoyl-CoA + Nicotinamide adenine dinucleotide | cytosol | 1.1.1.35 | (B763_RS0108255 or B763_RS0106025 or B763_RS0115600 or B763_RS0116990 or B763_RS0100245) and B763_RS0116990 | -
3-hydroxyacyl-CoA dehydratase (3-hydroxydodecanoyl-CoA) | (S)-3-Hydroxydodecanoyl-CoA ⇌ trans-Dodec-2-enoyl-CoA + Water | cytosol | 4.2.1.17 | B763_RS0107670 or B763_RS0108280 or B763_RS0100755 or B763_RS0114175 or B763_RS0104670 or B763_RS0115600 | -
acyl-CoA dehydrogenase (dodecanoyl-CoA), reversed | trans-Dodec-2-enoyl-CoA + proton + Nicotinamide adenine dinucleotide - reduced → Dodecanoyl-CoA (n-C12:0CoA) + Nicotinamide adenine dinucleotide | cytosol | 1.3.8.7, 1.3.8.8 | B763_RS0109570 or B763_RS0103345 or B763_RS0106855 or B763_RS0116340 or B763_RS0118040 or B763_RS0101210 | -
3-hydroxyacyl-CoA dehydrogenase (3-oxotetradecanoyl-CoA) | 3-Oxotetradecanoyl-CoA + proton + Nicotinamide adenine dinucleotide - reduced ⇌ (S)-3-Hydroxytetradecanoyl-CoA + Nicotinamide adenine dinucleotide | cytosol | 1.1.1.35 | (B763_RS0106025 or B763_RS0115600 or B763_RS0116990 or B763_RS0100245 or B763_RS0108255) and B763_RS0116990 | -
3-hydroxyacyl-CoA dehydratase (3-hydroxytetradecanoyl-CoA) | (S)-3-Hydroxytetradecanoyl-CoA ⇌ Water + trans-Tetradec-2-enoyl-CoA | cytosol | 4.2.1.17 | B763_RS0115600 or B763_RS0104670 or B763_RS0114175 or B763_RS0100755 or B763_RS0108280 or B763_RS0107670 | -
acyl-CoA dehydrogenase (tetradecanoyl-CoA), reversed | proton + Nicotinamide adenine dinucleotide - reduced + trans-Tetradec-2-enoyl-CoA → Nicotinamide adenine dinucleotide + Tetradecanoyl-CoA (n-C14:0CoA) | cytosol | 1.3.8.7, 1.3.8.8 | B763_RS0101210 or B763_RS0118040 or B763_RS0106855 or B763_RS0109570 or B763_RS0103345 or B763_RS0116340 | -
3-hydroxyacyl-CoA dehydrogenase (3-oxohexadecanoyl-CoA) | 3-oxopalmitoyl-CoA(4-) + proton + Nicotinamide adenine dinucleotide - reduced ⇌ (S)-3-Hydroxyhexadecanoyl-CoA + Nicotinamide adenine dinucleotide | cytosol | 1.1.1.35 | B763_RS0116990 and (B763_RS0108255 or B763_RS0106025 or B763_RS0115600 or B763_RS0116990 or B763_RS0100245) | -
3-hydroxyacyl-CoA dehydratase (3-hydroxyhexadecanoyl-CoA) | (S)-3-Hydroxyhexadecanoyl-CoA ⇌ Water + trans-Hexadec-2-enoyl-CoA | cytosol | 4.2.1.17 | B763_RS0114175 or B763_RS0100755 or B763_RS0108280 or B763_RS0107670 or B763_RS0115600 or B763_RS0104670 | -
acyl-CoA dehydrogenase (hexadecanoyl-CoA), irreversible | proton + trans-Hexadec-2-enoyl-CoA + Nicotinamide adenine dinucleotide - reduced → Nicotinamide adenine dinucleotide + Palmitoyl-CoA (n-C16:0CoA) | cytosol | 1.3.8.7, 1.3.8.8 | B763_RS0118040 or B763_RS0101210 or B763_RS0116340 or B763_RS0109570 or B763_RS0103345 or B763_RS0106855 | -
3-hydroxyadipyl-CoA dehydrogenase (NADH) | (3S)-3-Hydroxyadipyl-CoA + Nicotinamide adenine dinucleotide → proton + Nicotinamide adenine dinucleotide - reduced + 3-Oxoadipyl-CoA | cytosol | 1.1.1.35 | (B763_RS0116990 or B763_RS0100245 or B763_RS0106025 or B763_RS0115600 or B763_RS0108255) and B763_RS0116990 | -